v4.1.2 (JBiaggi/GECKO): Glutathione metabolism
Organism: Yarrowia lipolytica
45 reactions and 21 genes.

1. glutathione oxidoreductase (y000482), EC 1.8.1.7
   0.00522068 prot_Q6C0W3 [cytoplasm] + 0.015834 prot_Q6C5H4 [cytoplasm] + glutathione disulfide [mitochondrion] + H+ [mitochondrion] + NADPH [mitochondrion] -> 2 glutathione [mitochondrion] + NADP(+) [mitochondrion]
   Genes: YALI0F21219g and YALI0E18029g
   Evidence: PMID 14672937
   Note: Reaction included due to orthology with S. cerevisiae gene, added by getModelFromHomology

2. isocitrate dehydrogenase (y002131), EC 1.1.1.42
   0.178877 prot_Q6C2Y4 [cytoplasm] + isocitrate [mitochondrion] + NADP(+) [mitochondrion] -> 2-oxoglutarate [mitochondrion] + carbon dioxide [mitochondrion] + NADPH [mitochondrion]
   Genes: YALI0F04095g
   Evidence: PMID 1989987, 8099357
   Note: Reaction included due to bidirectional BLAST with S. cerevisiae gene, added by getModelFromHomology

3. isocitrate dehydrogenase (NADP+), peroxisomal (y000661), EC 1.1.1.42
   0.178877 prot_Q6C2Y4 [cytoplasm] + isocitrate [peroxisome] + NADP(+) [peroxisome] -> 2-oxoglutarate [peroxisome] + carbon dioxide [peroxisome] + NADPH [peroxisome]
   Genes: YALI0F04095g
   Evidence: PMID 9175438
   Note: Reaction included due to orthology and bidirectional BLAST with S. cerevisiae gene, added by getModelFromHomology

4. ornithine decarboxylase (y000817), EC 4.1.1.17
   0.852324 prot_F2Z6G2 + H+ + ornithine -> carbon dioxide + putrescine  (cytoplasm)
   Genes: YALI0B11330g
   Note: Reaction included due to bidirectional BLAST with S. cerevisiae gene, added by getModelFromHomology

5. spermidine synthase (y001001_EXP_1), EC 2.5.1.16
   0.566629 prot_Q6C706 + putrescine + S-adenosylmethioninamine -> 5'-S-methyl-5'-thioadenosine + H+ + spermidine  (cytoplasm)
   Genes: YALI0E04763g

6. spermine synthase (y001002_EXP_1), EC 2.5.1.22
   0.60277 prot_Q6C706 + S-adenosylmethioninamine + spermidine -> 5'-S-methyl-5'-thioadenosine + H+ + spermine  (cytoplasm)
   Genes: YALI0E04763g

7. spermine synthase (y001002_EXP_2), EC 2.5.1.22
   0.402019 prot_Q6C3P7 + S-adenosylmethioninamine + spermidine -> 5'-S-methyl-5'-thioadenosine + H+ + spermine  (cytoplasm)
   Genes: YALI0E33143g

8. spermidine synthase (y001001_EXP_2), EC 2.5.1.16
   0.402019 prot_Q6C3P7 + putrescine + S-adenosylmethioninamine -> 5'-S-methyl-5'-thioadenosine + H+ + spermidine  (cytoplasm)
   Genes: YALI0E33143g

9. ribonucleotide reductase (y000974_EXP_1), EC 1.17.4.1
   3.03266 prot_Q6CFU6 + ADP + TRX1 -> dADP + H2O + TRX1 disulphide  (cytoplasm)
   Genes: YALI0B03630g

10. ribonucleotide reductase (y000974_EXP_2), EC 1.17.4.1
   0.508436 prot_Q6CAF2 + ADP + TRX1 -> dADP + H2O + TRX1 disulphide  (cytoplasm)
   Genes: YALI0D03333g

11. ribonucleotide reductase (y000974_EXP_3), EC 1.17.4.1
   0.260271 prot_Q6BZQ3 + ADP + TRX1 -> dADP + H2O + TRX1 disulphide  (cytoplasm)
   Genes: YALI0F31735g

12. ribonucleotide reductase (y000975_EXP_1), EC 1.17.4.1
   3.03266 prot_Q6CFU6 [cytoplasm] + ADP [nucleus] + TRX1 [nucleus] -> dADP [nucleus] + H2O [nucleus] + TRX1 disulphide [nucleus]
   Genes: YALI0B03630g

13. ribonucleotide reductase (y000975_EXP_2), EC 1.17.4.1
   0.508436 prot_Q6CAF2 [cytoplasm] + ADP [nucleus] + TRX1 [nucleus] -> dADP [nucleus] + H2O [nucleus] + TRX1 disulphide [nucleus]
   Genes: YALI0D03333g

14. ribonucleotide reductase (y000975_EXP_3), EC 1.17.4.1
   0.260271 prot_Q6BZQ3 [cytoplasm] + ADP [nucleus] + TRX1 [nucleus] -> dADP [nucleus] + H2O [nucleus] + TRX1 disulphide [nucleus]
   Genes: YALI0F31735g

15. ribonucleotide reductase (y000976_EXP_1), EC 1.17.4.1
   0.994078 prot_Q6CFU6 + CDP + TRX1 -> dCDP + H2O + TRX1 disulphide  (cytoplasm)
   Genes: YALI0B03630g

16. ribonucleotide reductase (y000976_EXP_2), EC 1.17.4.1
   0.416845 prot_Q6CAF2 + CDP + TRX1 -> dCDP + H2O + TRX1 disulphide  (cytoplasm)
   Genes: YALI0D03333g

17. ribonucleotide reductase (y000976_EXP_3), EC 1.17.4.1
   0.213388 prot_Q6BZQ3 + CDP + TRX1 -> dCDP + H2O + TRX1 disulphide  (cytoplasm)
   Genes: YALI0F31735g

18. ribonucleotide reductase (y000977_EXP_1), EC 1.17.4.1
   0.994078 prot_Q6CFU6 [cytoplasm] + CDP [nucleus] + TRX1 [nucleus] -> dCDP [nucleus] + H2O [nucleus] + TRX1 disulphide [nucleus]
   Genes: YALI0B03630g

19. ribonucleotide reductase (y000977_EXP_2), EC 1.17.4.1
   0.416845 prot_Q6CAF2 [cytoplasm] + CDP [nucleus] + TRX1 [nucleus] -> dCDP [nucleus] + H2O [nucleus] + TRX1 disulphide [nucleus]
   Genes: YALI0D03333g

20. ribonucleotide reductase (y000977_EXP_3), EC 1.17.4.1
   0.213388 prot_Q6BZQ3 [cytoplasm] + CDP [nucleus] + TRX1 [nucleus] -> dCDP [nucleus] + H2O [nucleus] + TRX1 disulphide [nucleus]
   Genes: YALI0F31735g

21. ribonucleotide reductase (y000978_EXP_1), EC 1.17.4.1
   25.922 prot_Q6CFU6 + GDP + TRX1 -> dGDP + H2O + TRX1 disulphide  (cytoplasm)
   Genes: YALI0B03630g

22. ribonucleotide reductase (y000978_EXP_2), EC 1.17.4.1
   0.59126 prot_Q6CAF2 + GDP + TRX1 -> dGDP + H2O + TRX1 disulphide  (cytoplasm)
   Genes: YALI0D03333g

23. ribonucleotide reductase (y000978_EXP_3), EC 1.17.4.1
   0.383501 prot_Q6BZQ3 + GDP + TRX1 -> dGDP + H2O + TRX1 disulphide  (cytoplasm)
   Genes: YALI0F31735g

24. ribonucleotide reductase (y000979_EXP_1), EC 1.17.4.1
   25.922 prot_Q6CFU6 [cytoplasm] + GDP [nucleus] + TRX1 [nucleus] -> dGDP [nucleus] + H2O [nucleus] + TRX1 disulphide [nucleus]
   Genes: YALI0B03630g

25. ribonucleotide reductase (y000979_EXP_2), EC 1.17.4.1
   0.59126 prot_Q6CAF2 [cytoplasm] + GDP [nucleus] + TRX1 [nucleus] -> dGDP [nucleus] + H2O [nucleus] + TRX1 disulphide [nucleus]
   Genes: YALI0D03333g

26. ribonucleotide reductase (y000979_EXP_3), EC 1.17.4.1
   0.383501 prot_Q6BZQ3 [cytoplasm] + GDP [nucleus] + TRX1 [nucleus] -> dGDP [nucleus] + H2O [nucleus] + TRX1 disulphide [nucleus]
   Genes: YALI0F31735g

27. thioredoxin reductase (NADPH) (y001039_EXP_1), EC 1.8.1.7, 1.8.1.9
   0.0945612 prot_Q6C399 [cytoplasm] + 0.285652 prot_Q6C7L4 [cytoplasm] + H+ [mitochondrion] + NADPH [mitochondrion] + TRX1 disulphide [mitochondrion] -> NADP(+) [mitochondrion] + TRX1 [mitochondrion]
   Genes: YALI0F01496g and YALI0D27126g
   Evidence: PMID 15701801
   Note: Reaction included due to orthology and bidirectional BLAST with S. cerevisiae gene, added by getModelFromHomology, manual curated grRules

28. thioredoxin reductase (NADPH) (y001039_EXP_2), EC 1.8.1.7, 1.8.1.9
   0.00349877 prot_Q6C399 [cytoplasm] + 0.015834 prot_Q6C5H4 [cytoplasm] + H+ [mitochondrion] + NADPH [mitochondrion] + TRX1 disulphide [mitochondrion] -> NADP(+) [mitochondrion] + TRX1 [mitochondrion]
   Genes: YALI0F01496g and YALI0E18029g
   Evidence: PMID 15701801
   Note: Reaction included due to orthology and bidirectional BLAST with S. cerevisiae gene, added by getModelFromHomology, manual curated grRules

29. 5-oxo-L-proline amidohydrolase (ATP-hydrolysing) (y300058), EC 3.5.2.9
   5-oxoproline + 1.19719 prot_Q6C7A4 + ATP + 2 H2O -> ADP + L-glutamate + phosphate  (cytoplasm)
   Genes: YALI0E02398g
   Note: Reaction included from KEGG

30. gamma-glutamylcysteine synthetase (y000460), EC 6.3.2.2
   0.00195886 prot_Q6C433 + ATP + L-cysteine + L-glutamate -> ADP + H+ + L-gamma-glutamyl-L-cysteine + phosphate  (cytoplasm)
   Genes: YALI0E30129g
   Note: Reaction included due to orthology and bidirectional BLAST with S. cerevisiae gene, added by getModelFromHomology

31. glutathione synthetase (y000485), EC 6.3.2.3
   0.276465 prot_Q6CBL1 + ATP + L-gamma-glutamyl-L-cysteine + L-glycine -> ADP + glutathione + H+ + phosphate  (cytoplasm)
   Genes: YALI0C17831g
   Note: Reaction included due to orthology and bidirectional BLAST with S. cerevisiae gene, added by getModelFromHomology

32. g-glutamyltransferase (y000457), EC 2.3.2.2, 3.4.19.13
   1.6162 prot_Q6CC93 + glutathione + L-alanine -> L-cysteinylglycine + L-gamma-glutamyl-L-alanine  (cytoplasm)
   Genes: YALI0C11363g
   Note: Reaction included due to orthology with S. cerevisiae gene, added by getModelFromHomology

33. glutathione gamma-glutamylaminopeptidase (reversible) (y300063_REV_EXP_1), EC 3.4.19.13
   1.99036 prot_Q6CC93 + L-cysteinylglycine + L-glutamate -> glutathione + H2O  (cytoplasm)
   Genes: YALI0C11363g
   Note: Reaction included from KEGG

34. glutathione peridoxase (y000483_EXP_1), EC 1.11.1.15, 1.11.1.9
   1.49239 prot_Q6CCY8 + 2 glutathione + hydrogen peroxide -> glutathione disulfide + 2 H2O  (cytoplasm)
   Genes: YALI0C05467g
   Note: Reaction included due to orthology with S. cerevisiae gene, added by getModelFromHomology

35. glutathione oxidoreductase (y000481_EXP_1), EC 1.8.1.7
   0.015834 prot_Q6C5H4 + 0.00352685 prot_Q6CCY8 + glutathione disulfide + H+ + NADPH -> 2 glutathione + NADP(+)  (cytoplasm)
   Genes: YALI0C05467g and YALI0E18029g
   Note: Reaction included due to orthology and bidirectional BLAST with S. cerevisiae gene, added by getModelFromHomology, manual curated grRules

36. glutathione peridoxase (y000483_EXP_2), EC 1.11.1.15, 1.11.1.9
   5.4168 prot_Q6C7A8 + 2 glutathione + hydrogen peroxide -> glutathione disulfide + 2 H2O  (cytoplasm)
   Genes: YALI0E02310g
   Note: Reaction included due to orthology with S. cerevisiae gene, added by getModelFromHomology

37. glutathione oxidoreductase (y000481_EXP_2), EC 1.8.1.7
   0.015834 prot_Q6C5H4 + 0.00829383 prot_Q6CES4 + glutathione disulfide + H+ + NADPH -> 2 glutathione + NADP(+)  (cytoplasm)
   Genes: YALI0B13398g and YALI0E18029g
   Note: Reaction included due to orthology and bidirectional BLAST with S. cerevisiae gene, added by getModelFromHomology, manual curated grRules

38. glutathione gamma-glutamylaminopeptidase (y300063_EXP_1), EC 3.4.19.13
   1.6162 prot_Q6CC93 + glutathione + H2O -> L-cysteinylglycine + L-glutamate  (cytoplasm)
   Genes: YALI0C11363g
   Note: Reaction included from KEGG

39. glutathione gamma-glutamylaminopeptidase (reversible) (y300063_REV_EXP_2), EC 3.4.19.13
   3.49553 prot_Q6CBA5 + L-cysteinylglycine + L-glutamate -> glutathione + H2O  (cytoplasm)
   Genes: YALI0C20669g
   Note: Reaction included from KEGG

40. glutathione gamma-glutamylaminopeptidase (y300063_EXP_2), EC 3.4.19.13
   2.61755 prot_Q6CBA5 + glutathione + H2O -> L-cysteinylglycine + L-glutamate  (cytoplasm)
   Genes: YALI0C20669g
   Note: Reaction included from KEGG

41. glucose 6-phosphate dehydrogenase (y000466), EC 1.1.1.49
   0.190435 prot_Q6C4Y7 + D-glucose 6-phosphate + NADP(+) -> 6-O-phosphono-D-glucono-1,5-lactone + H+ + NADPH  (cytoplasm)
   Genes: YALI0E22649g
   Evidence: PMID 2269430
   Note: Reaction included due to orthology and bidirectional BLAST with S. cerevisiae gene, added by getModelFromHomology

42. isocitrate dehydrogenase (NADP) (y000659), EC 1.1.1.42
   0.0505065 prot_Q6C2Y4 + isocitrate + NADP(+) -> 2-oxoglutarate + carbon dioxide + NADPH  (cytoplasm)
   Genes: YALI0F04095g
   Evidence: PMID 9175438
   Note: Reaction included due to orthology and bidirectional BLAST with S. cerevisiae gene, added by getModelFromHomology

43. phosphogluconate dehydrogenase (y000889), EC 1.1.1.44
   0.203908 prot_Q6CEH4 + 6-phospho-D-gluconate + NADP(+) -> carbon dioxide + D-ribulose 5-phosphate + NADPH  (cytoplasm)
   Genes: YALI0B15598g
   Evidence: PMID 24626
   Note: Reaction included due to orthology and bidirectional BLAST with S. cerevisiae gene, added by getModelFromHomology

44. glutathione peridoxase (reversible) (y000483_REV_EXP_1), EC 1.11.1.15, 1.11.1.9
   0.541926 prot_Q6CCY8 + glutathione disulfide + 2 H2O -> 2 glutathione + hydrogen peroxide  (cytoplasm)
   Genes: YALI0C05467g
   Note: Reaction included due to orthology with S. cerevisiae gene, added by getModelFromHomology

45. glutathione peridoxase (reversible) (y000483_REV_EXP_2), EC 1.11.1.15, 1.11.1.9
   0.840358 prot_Q6C7A8 + glutathione disulfide + 2 H2O -> 2 glutathione + hydrogen peroxide  (cytoplasm)
   Genes: YALI0E02310g
   Note: Reaction included due to orthology with S. cerevisiae gene, added by getModelFromHomology